One subsystem of L_lactis_310 (DriesClose/Validation-PaRMMoSaHN), a genome-scale metabolic model of an organism or community that the file does not name: 18 reactions and 1 gene.

1. Tryptamine:oxygen oxidoreductase(deaminating)(flavin-containing), EC 1.4.3.4, 1.4.3.9
   H2O + O2 + Tryptamine → NH3 + H2O2 + Indoleacetaldehyde  (cytosol)
   Genes: MAHDIM_01715
   KEGG R02173; MetaNetX MNXR104952

2. Tyramine:oxygen oxidoreductase(deaminating)(flavin-containing), EC 1.4.3.4, 1.4.3.9
   H2O + O2 + Tyramine → NH3 + H2O2 + 4-Hydroxyphenylacetaldehyde  (cytosol)
   Genes: MAHDIM_01715
   KEGG R02382; MetaNetX MNXR104996

3. Aminoacetone:oxygen oxidoreductase(deaminating)(flavin-containing), EC 1.4.3.4, 1.4.3.9
   H2O + O2 + Aminoacetone → NH3 + H2O2 + 2-Oxopropanal  (cytosol)
   Genes: MAHDIM_01715
   KEGG R02529; MetaNetX MNXR95149

4. 4-[(1R)-2-Amino-1-hydroxyethyl]-1,2-benzenediol:oxygen oxidoreductase(deaminating)(flavin-containing), EC 1.4.3.4, 1.4.3.9
   H2O + O2 + Arterenol → NH3 + H2O2 + 3,4-Dihydroxymandelaldehyde  (cytosol)
   Genes: MAHDIM_01715
   KEGG R02532; MetaNetX MNXR94988

5. Phenethylamine:oxygen oxidoreductase (deaminating), EC 1.4.3.4, 1.4.3.9
   H2O + O2 + Phenethylamine → NH3 + H2O2 + alpha-Tolualdehyde  (cytosol)
   Genes: MAHDIM_01715
   KEGG R02613; MetaNetX MNXR102461

6. 5-Hydroxytryptamine:oxygen oxidoreductase(deaminating)(flavin-containing), EC 1.4.3.4, 1.4.3.9
   H2O + O2 + Serotonin → NH3 + H2O2 + 5-Hydroxyindoleacetaldehyde  (cytosol)
   Genes: MAHDIM_01715
   KEGG R02908; MetaNetX MNXR95082

7. 4-[(1R)-1-Hydroxy-2-(methylamino)ethyl]-1,2-benzenediol:oxygen oxidoreductase(deaminating)(flavin-containing), EC 1.4.3.4, 1.4.3.9
   H2O + O2 + L-Adrenaline → H2O2 + Methanamine + 3,4-Dihydroxymandelaldehyde  (cytosol)
   Genes: MAHDIM_01715
   KEGG R02919; MetaNetX MNXR107825

8. N-Acetylputrescine:oxygen oxidoreductase(deaminating)(flavin-containing), EC 1.4.3.4, 1.4.3.9
   H2O + O2 + N-Acetylputrescine → NH3 + H2O2 + N4-Acetylaminobutanal  (cytosol)
   Genes: MAHDIM_01715
   KEGG R04025; MetaNetX MNXR95900

9. 4-(2-Aminoethyl)-1,2-benzenediol:oxygen oxidoreductase(deaminating)(flavin-containing), EC 1.4.3.4, 1.4.3.9
   H2O + O2 + Dopamine → NH3 + H2O2 + Protocatechuatealdehyde  (cytosol)
   Genes: MAHDIM_01715
   KEGG R04300; MetaNetX MNXR94989

10. N-Methylhistamine:oxygen oxidoreductase (deaminating) (copper-containing), EC 1.4.3.4, 1.4.3.9
   H2O + O2 + 3-Methylhistamine → NH3 + H2O2 + Methylimidazoleacetaldehyde  (cytosol)
   Genes: MAHDIM_01715
   KEGG R04674; MetaNetX MNXR109037

11. 3-Methoxytyramine:oxygen oxidoreductase (deaminating) (copper-containing), EC 1.4.3.4, 1.4.3.9
   H2O + O2 + 3-Methoxytyramine → NH3 + H2O2 + 3-Methoxy-4-hydroxyphenylacetaldehyde  (cytosol)
   Genes: MAHDIM_01715
   KEGG R04890; MetaNetX MNXR94931

12. L-Normetanephrine:oxygen oxidoreductase (deaminating) (copper-containing), EC 1.4.3.4, 1.4.3.9
   H2O + O2 + L-Normetanephrine → NH3 + H2O2 + 3-Methoxy-4-hydroxyphenylglycolaldehyde  (cytosol)
   Genes: MAHDIM_01715
   KEGG R04893; MetaNetX MNXR109198

13. L-Metanephrine:oxygen oxidoreductase (deaminating) (flavin-containing), EC 1.4.3.4, 1.4.3.9
   H2O + O2 + L-Metanephrine → H2O2 + Methanamine + 3-Methoxy-4-hydroxyphenylglycolaldehyde  (cytosol)
   Genes: MAHDIM_01715
   KEGG R04894; MetaNetX MNXR109199

14. 3-Hydroxykynurenamine:oxygen oxidoreductase(deaminating)(flavin-containing), EC 1.4.3.4, 1.4.3.9
   O2 + 3-Hydroxykynurenamine → NH3 + H2O2 + Quinoline-4,8-diol  (cytosol)
   Genes: MAHDIM_01715
   KEGG R04907; MetaNetX MNXR94907

15. 5-Hydroxykynurenamine:oxygen oxidoreductase(deaminating)(flavin-containing), EC 1.4.3.4, 1.4.3.9
   O2 + 5-Hydroxykynurenamine → NH3 + H2O2 + Quinoline-4,6-diol  (cytosol)
   Genes: MAHDIM_01715

16. didemethylcitalopram:oxygen oxidoreductase(deaminating)(flavin-containing), EC 1.4.3.4, 1.4.3.9
   H2O + O2 + Didemethylcitalopram → NH3 + H2O2 + Citalopram aldehyde  (cytosol)
   Genes: MAHDIM_01715
   KEGG R08348; MetaNetX MNXR97217

17. Citalopram:oxygen oxidoreductase(deaminating)(flavin-containing), EC 1.4.3.4, 1.4.3.9
   H2O + O2 + Citalopram → H2O2 + Citalopram aldehyde + (CH3)2NH  (cytosol)
   Genes: MAHDIM_01715
   KEGG R08346; MetaNetX MNXR111897

18. Demethylcitalopram:oxygen oxidoreductase(deaminating)(flavin-containing), EC 1.4.3.4, 1.4.3.9
   H2O + O2 + Demethylcitalopram → H2O2 + Methanamine + Citalopram aldehyde  (cytosol)
   Genes: MAHDIM_01715
   KEGG R08347; MetaNetX MNXR111898

Subsystem: phenylethylamine degradation I